Folate Metabolism in an organism or community that the file does not name
Subsystem of (lab-lla)-(iLLA516).seqplus (SystemsBioinformatics/cbmpy-metadraft-templates), a genome-scale metabolic model of an organism or community that the file does not name. It holds 10 reactions and 8 genes.
The model file names no subsystems; reactions are grouped by the subsystem or pathway that their identifiers have in BiGG, VMH, KEGG or MetaCyc, so a group may be only a fragment of its pathway.

1. 2 amino 4 hydroxy 6 hydroxymethyldihydropteridine diphosphokinase (HPPK)
   2 Amino 4 hydroxy 6 hydroxymethyl 7 8 dihydropteridine + ATP => 2 Amino 4 hydroxy 6 hydroxymethyl 7 8 dihydropteridine diphosphate + H + AMP  (cytosol)
   Genes: COBRAProtein313

2. dihydropteroate synthase (FOLD3), EC 2.5.1.15
   4 Aminobenzoate + 2 Amino 4 hydroxy 6 hydroxymethyl 7 8 dihydropteridine diphosphate => Dihydropteroate + Diphosphate  (cytosol)
   Genes: COBRAProtein349

3. TetrahydrofolateL glutamate gamma ligase ADP forming (THFGLUS), EC 6.3.2.17
   5 6 7 8 Tetrahydrofolate + ATP + L Glutamate <=> Tetrahydrofolyl Glu 2 + ADP + Phosphate + H  (cytosol)
   Genes: COBRAProtein224

4. unk 49 (unkFol)
   2 H2O + 2 Amino 4 hydroxy 6 erythro 1 2 3 trihydroxypropyl dihydropteridine triphosphate => 2 Amino 4 hydroxy 6 D erythro 1 2 3 trihydroxypropyl 7 8 dihydropteridine + Diphosphate + Phosphate + H  (cytosol)

5. 5 formyltetrahydrofolate cyclo ligase (FTHFCL), EC 6.3.3.2
   ATP + 5 Formyltetrahydrofolate => ADP + 5 10 Methenyltetrahydrofolate + Phosphate  (cytosol)
   Genes: COBRAProtein135

6. methylenetetrahydrofolate dehydrogenase NADP (MTHFD), EC 1.5.1.5
   5 10 Methylenetetrahydrofolate + NADP+ <=> 5 10 Methenyltetrahydrofolate + Nicotinamide adenine dinucleotide phosphate reduced  (cytosol)
   Genes: COBRAProtein83

7. methenyltetrahydrofolate cyclohydrolase (MTHFC), EC 1.5.1.15, 3.5.4.9
   H2O + 5 10 Methenyltetrahydrofolate <=> H + 10 Formyltetrahydrofolate  (cytosol)
   Genes: COBRAProtein83

8. methylenetetrahydrofolate reductase NADPH2 (MTHFR3), EC 1.5.1.20
   5 10 Methylenetetrahydrofolate + 2 H + Nicotinamide adenine dinucleotide phosphate reduced <=> NADP+ + 5 Methyltetrahydrofolate  (cytosol)
   Genes: COBRAProtein281

9. dihydrofolate reductase (FOLR2), EC 1.5.1.3
   Nicotinamide adenine dinucleotide phosphate reduced + Folate <=> 7 8 Dihydrofolate + NADP+  (cytosol)
   Genes: COBRAProtein217

10. formate tetrahydrofolate ligase (FTHFLi), EC 6.3.4.3
   Formate + 5 6 7 8 Tetrahydrofolate + ATP => ADP + Phosphate + 10 Formyltetrahydrofolate  (cytosol)
   Genes: COBRAProtein272

Genes: COBRAProtein313, COBRAProtein224, COBRAProtein349, COBRAProtein135, COBRAProtein281, COBRAProtein217, COBRAProtein83, COBRAProtein272